B3R18 (sirno/niche_expansion_data): Membrane Metabolism
Organism: an organism or community that the file does not name
5 reactions and 1 gene.
The model file names no subsystems; reactions are grouped by the subsystem or pathway that their identifiers have in BiGG, VMH, KEGG or MetaCyc, so a group may be only a fragment of its pathway.

- 3 H+ + (S)-Methylmalonyl-CoA + 2 NADPH + Arachidic acid => CO2 + CoA + H2O + 2 NADP+ + Methyl behenic acid in the cytosol. FASm220, encoded by SEED_fig_6666666_289155_peg_1849.
- 3 H+ + (S)-Methylmalonyl-CoA + 2 NADPH + Methyl behenic acid => CO2 + CoA + H2O + 2 NADP+ + Dimethyl lignoceric acid in the cytosol. FASm240, encoded by SEED_fig_6666666_289155_peg_1849.
- 3 H+ + (S)-Methylmalonyl-CoA + 2 NADPH + Dimethyl lignoceric acid => CO2 + CoA + H2O + 2 NADP+ + Tri-methyl hexacosanoate in the cytosol. FASm260, encoded by SEED_fig_6666666_289155_peg_1849.
- 3 H+ + (S)-Methylmalonyl-CoA + 2 NADPH + Tri-methyl hexacosanoate => CO2 + CoA + H2O + 2 NADP+ + Tetra-methyl octacosanoate in the cytosol. FASm280, encoded by SEED_fig_6666666_289155_peg_1849.
- 5 L Glutamyl L alanine => L-Alanine + 5-Oxoproline in the cytosol. GGLUCT2, no gene assigned.